KBase model GCF_000166415.1: Amino sugar and nucleotide sugar metabolism
Organism: Halanaerobium hydrogeniformans
11 reactions and 11 genes.
The model file names no subsystems; reactions are grouped by the subsystem or pathway that their identifiers have in BiGG, VMH, KEGG or MetaCyc, so a group may be only a fragment of its pathway.

reaction | equation | compartment | EC | gene rule | PMID
rxn01484_c0: N-Acetyl-D-glucosamine-6-phosphate amidohydrolase | H2O + N-Acetyl-D-glucosamine 6-phosphate <-> Acetate + D-Glucosamine phosphate | cytosol | 3.5.1.25 | HALSA_RS00790 | -
rxn00552_c0: D-glucosamine-6-phosphate aminohydrolase (ketol isomerizing) | H2O + D-Glucosamine phosphate -> NH3 + D-fructose-6-phosphate | cytosol | 3.5.99.6 | HALSA_RS00785 | -
rxn01485_c0: D-Glucosamine 1-phosphate 1,6-phosphomutase | D-Glucosamine1-phosphate <-> D-Glucosamine phosphate | cytosol | 5.4.2.10 | HALSA_RS09565 and HALSA_RS02300 | -
rxn02285_c0: UDP-N-acetylmuramate:NADP+ oxidoreductase | NADP + UDP-MurNAc <-> NADPH + H+ + UDP-N-acetylglucosamine enolpyruvate | cytosol | 1.1.1.158, 1.3.1.98 | HALSA_RS10405 | -
rxn00461_c0: Phosphoenolpyruvate:UDP-N-acetyl-D-glucosamine 1-carboxyvinyl-transferase | UDP-N-acetylglucosamine + Phosphoenolpyruvate <-> Phosphate + UDP-N-acetylglucosamine enolpyruvate | cytosol | 2.5.1.7 | HALSA_RS02080 | -
rxn00016_c0: chitobiose N-acetylglucosaminohydrolase | H2O + Chitobiose -> 2 N-Acetyl-D-glucosamine | cytosol | 3.2.1.52 | HALSA_RS05445 | -
rxn03638_c0: Acetyl-CoA:D-glucosamine-1-phosphate N-acetyltransferase | Acetyl-CoA + D-Glucosamine1-phosphate -> CoA + H+ + N-Acetyl-D-glucosamine1-phosphate | cytosol | 2.3.1.157 | HALSA_RS10260 | -
rxn00293_c0: UTP:N-acetyl-alpha-D-glucosamine-1-phosphate uridylyltransferase | UTP + N-Acetyl-D-glucosamine1-phosphate <-> PPi + UDP-N-acetylglucosamine | cytosol | 2.7.7.23 | HALSA_RS10260 | -
rxn00292_c0: UDP-N-acetyl-D-glucosamine 2-epimerase | H2O + UDP-N-acetylglucosamine -> UDP + N-Acetyl-D-mannosamine | cytosol | 3.2.1.183, 5.1.3.14 | HALSA_RS04020 | -
rxn00295_c0: UDP-N-acetyl-D-glucosamine 4-epimerase | UDP-N-acetylglucosamine <-> UDP-N-acetyl-D-galactosamine | cytosol | 5.1.3.2, 5.1.3.7 | HALSA_RS02960 and HALSA_RS00615 | -
rxn00297_c0: UDP-N-acetyl-D-glucosamine 2-epimerase | UDP-N-acetylglucosamine <-> UDP-N-acetyl-D-mannosamine | cytosol | 5.1.3.14 | HALSA_RS04020 | -